Starch and sucrose metabolism in Thermus scotoductus DSM 8553
Subsystem of AGORA2 Thermus scotoductus DSM 8553, a genome-scale metabolic model of Thermus scotoductus DSM 8553, version 2.01. It holds 7 reactions and 7 genes.

1. Amylomaltase (maltotriose) (AMALT1), EC 2.4.1.25
   Maltose + maltotriose -> D-glucose + Maltotetraose  (cytosol)
   Genes: malQ

2. Amylomaltase (maltotetraose) (AMALT2), EC 2.4.1.25
   Maltose + Maltotetraose -> D-glucose + maltopentaose  (cytosol)
   Genes: malQ

3. Amylomaltase (maltopentaose) (AMALT3), EC 2.4.1.25
   Maltose + maltopentaose -> D-glucose + Maltohexaose  (cytosol)
   Genes: malQ

4. Amylomaltase (maltohexaose) (AMALT4), EC 2.4.1.25
   Maltose + Maltohexaose -> D-glucose + maltoheptaose  (cytosol)
   Genes: malQ

5. glycogen synthase (ADPGlc) (GLCS1), EC 2.4.1.21
   ADP alpha-D-glucoside(2-) -> ADP + Glycogen + H+  (cytosol)
   Genes: F604_RS0108760

6. glycogen phosphorylase (GLCP)
   Glycogen + phosphate -> D-Glucose 1-phosphate  (cytosol)
   Genes: glgP

7. Alpha-Glucosidase (MALT), EC 3.2.1.20
   H2O + Maltose -> 2 D-glucose  (cytosol)
   Genes: F604_RS0102480 or F604_RS0106145 or F604_RS0111305 or F604_RS0102805

Genes: malQ, glgP, F604_RS0108760, F604_RS0102480, F604_RS0106145, F604_RS0111305, F604_RS0102805